One subsystem of KBase model GCF_001887285.1, a genome-scale metabolic model of Microbacterium paludicola: 13 reactions and 11 genes.
The model file names no subsystems; reactions are grouped by the subsystem or pathway that their identifiers have in BiGG, VMH, KEGG or MetaCyc, so a group may be only a fragment of its pathway.

- L-Glutamine + Chorismate <-> L-Glutamate + ADC in the cytosol. chorismate:L-glutamine aminotransferase (EC 2.6.1.85), encoded by BO218_RS10950 or BO218_RS10950 or BO218_RS02990.
- ATP + L-Glutamate + Dihydropteroate -> ADP + Phosphate + H+ + Dihydrofolate in the cytosol. 7,8-dihydropteroate:L-glutamate ligase (ADP-forming) (EC 6.3.2.12, 6.3.2.17), encoded by BO218_RS03090.
- ATP + L-Glutamate + Tetrahydrofolate -> ADP + Phosphate + H+ + THF-L-glutamate in the cytosol. Tetrahydrofolate:L-glutamate gamma-ligase (ADP-forming) (EC 6.3.2.17), encoded by BO218_RS03090.
- ADC -> Pyruvate + H+ + ABEE in the cytosol. 4-amino-4-deoxychorismate pyruvate-lyase (EC 4.1.3.38), encoded by BO218_RS00570.
- ABEE + 2-Amino-4-hydroxy-6-hydroxymethyl-7-8-dihydropteridinediphosphate -> PPi + H+ + Dihydropteroate in the cytosol. 2-amino-4-hydroxy-6-hydroxymethyl-7,8-dihydropteridine-diphosphate:4-aminobenzoate 2-amino-4-hydroxydihydropteridine-6-methenyltransferase (EC 2.5.1.15), encoded by BO218_RS09450.
- ABEE + 6-hydroxymethyl dihydropterin <-> H2O + Dihydropteroate in the cytosol. 2-amino-4-hydroxy-6-hydroxymethyl-7,8-dihydropteridine:4-aminobenzoate 2-amino-4-hydroxydihydropteridine-6-methenyltransferase (EC 2.5.1.15), encoded by BO218_RS09450.
- H2O + GTP -> Formamidopyrimidine nucleoside triphosphate in the cytosol. GTP 8,9-hydrolase (EC 3.5.4.16), encoded by BO218_RS09455.
- H2O + Formamidopyrimidine nucleoside triphosphate <-> Formate + H+ + 2,5-Diaminopyrimidine nucleoside triphosphate in the cytosol. formamidopyrimidine nucleoside triphosphate amidohydrolase (EC 3.5.4.16), encoded by BO218_RS09455.
- 2,5-Diaminopyrimidine nucleoside triphosphate <-> 2,5-Diamino-6-(5'-triphosphoryl-3',4'-trihydroxy-2'-oxopentyl)- amino-4-oxopyrimidine in the cytosol. 2,5-Diaminopyrimidine nucleoside triphosphate mutase (EC 3.5.4.16), encoded by BO218_RS09455.
- 2,5-Diamino-6-(5'-triphosphoryl-3',4'-trihydroxy-2'-oxopentyl)- amino-4-oxopyrimidine -> H2O + 7,8-Dihydroneopterin 3'-triphosphate in the cytosol. 2-Amino-4-hydroxy-6-(erythro-1,2,3-trihydroxypropyl) dihydropteridine triphosphate hydrolase (EC 3.5.4.16), encoded by BO218_RS09455.
- 3 H2O + 7,8-Dihydroneopterin 3'-triphosphate -> 3 Phosphate + 3 H+ + Dihydroneopterin in the cytosol. 2-Amino-4-hydroxy-6-(erythro-1,2,3-trihydroxypropyl) dihydropteridine triphosphate phosphohydrolase (alkaline optimum) (EC 3.1.3.1), encoded by BO218_RS08645 and BO218_RS14395 and BO218_RS09650.
- Dihydroneopterin <-> Glycolaldehyde + 6-hydroxymethyl dihydropterin in the cytosol. 2-amino-4-hydroxy-6-(D-erythro-1,2,3-trihydroxypropyl)-7,8-dihydropteridine glycolaldehyde-lyase (EC 4.1.2.25), encoded by BO218_RS09445.
- ATP + 6-hydroxymethyl dihydropterin <-> AMP + H+ + 2-Amino-4-hydroxy-6-hydroxymethyl-7-8-dihydropteridinediphosphate in the cytosol. ATP:2-amino-4-hydroxy-6-hydroxymethyl-7,8-dihydropteridine 6'-pyrophosphotransferase (EC 2.7.6.3), encoded by BO218_RS09440.

Genes: BO218_RS09450, BO218_RS09445, BO218_RS09455, BO218_RS09440, BO218_RS08645, BO218_RS14395, BO218_RS09650, BO218_RS00570, BO218_RS10950, BO218_RS02990, BO218_RS03090

Subsystem: Folate biosynthesis